One subsystem of EMBL GEMs Lactobacillus rapi DSM 19907 JCM 15042, a genome-scale metabolic model of Lactobacillus rapi DSM 19907 JCM 15042: 30 reactions and 10 genes.
The model file names no subsystems; reactions are grouped by the subsystem or pathway that their identifiers have in BiGG, VMH, KEGG or MetaCyc, so a group may be only a fragment of its pathway.

- Calcium [cytosol] + Sodium [periplasm] <=> Sodium [cytosol] + Calcium [periplasm]. Calcium / sodium antiporter (1:1), no gene assigned.
- H+ [cytosol] + 2 Chloride [periplasm] => 2 Chloride [cytosol] + H+ [periplasm]. Chloride transport out via proton antiport (2:1) (periplasm), encoded by WP_082622112.1.
- 4 Cu+ + 4 H+ + O2 => 4 Cu2+ + 2 H2O in the periplasm. Cuprous Oxidase (Cu+1) (EC 1.16.3), encoded by WP_056981664.1.
- Cu2+ [periplasm] => Cu2+ [cytosol]. Copper transport in via permease (no H+), encoded by WP_054747042.1.
- ATP [cytosol] + Cu2+ [cytosol] + H2O [cytosol] => ADP [cytosol] + H+ [cytosol] + Phosphate [cytosol] + Cu2+ [periplasm]. Copper (Cu+2) ABC transporter (periplasm) (EC 3.6.3.4), encoded by WP_056982240.1.
- Fe2+ [periplasm] => Fe2+ [cytosol]. Iron (+2) transport in via permease (no H+), encoded by WP_054747042.1.
- ATP [cytosol] + H2O [cytosol] + Fe-enterobactin [periplasm] => ADP [cytosol] + Fe-enterobactin [cytosol] + H+ [cytosol] + Phosphate [cytosol]. Fe-enterobactin transport via ABC system (periplasm) (EC 3.6.3.34), no gene assigned.
- 2 Fe-enterobactin + Reduced FMN => 2 Enterochelin + 2 Fe2+ + FMN + 2 H+ in the cytosol. Fe-enterobactin reduction (Fe(III)-unloading), no gene assigned.
- Enterochelin [periplasm] + H+ [periplasm] => H+ [cytosol] + Enterochelin [extracellular space]. Enterochelin transport (secretion periplasm), no gene assigned.
- 4 Fe2+ + 4 H+ + O2 => 4 Fe3+ + 2 H2O in the periplasm. Ferroxidase (EC 1.16.3.1), encoded by WP_056981664.1.
- ATP [cytosol] + H2O [cytosol] + Fe3+ [periplasm] => ADP [cytosol] + Fe3+ [cytosol] + H+ [cytosol] + Phosphate [cytosol]. Iron (III) transport via ABC system (periplasm to cytoplasm) (EC 3.6.3.30), no gene assigned.
- Potassium [cytosol] + H+ [periplasm] => H+ [cytosol] + Potassium [periplasm]. Potassium transport out via proton antiport (periplasm), encoded by WP_054748536.1.
- ATP [cytosol] + H2O [cytosol] + Magnesium [periplasm] => ADP [cytosol] + H+ [cytosol] + Magnesium [cytosol] + Phosphate [cytosol]. Magnesium (Mg+2) ABC transporter (ubtake, periplasm) (EC 3.6.3.2), encoded by WP_054748672.1 or WP_082622162.1.
- Sodium [cytosol] + H+ [periplasm] => H+ [cytosol] + Sodium [periplasm]. Sodium transport out via proton antiport (cytoplasm to periplasm), encoded by WP_054748536.1.
- Ammonium [periplasm] <=> Ammonium [cytosol]. Ammonia reversible transport (periplasm), encoded by WP_056981828.1 (can also be spontaneous).
- Nickel [cytosol] + H+ [periplasm] => H+ [cytosol] + Nickel [periplasm]. Nickle (Ni+2) transport out via proton antiport (periplasm), encoded by WP_056983242.1.
- O2 [periplasm] <=> O2 [cytosol]. O2 transport via diffusion (periplasm), spontaneous (no gene).
- H+ [periplasm] + Phosphate [periplasm] <=> H+ [cytosol] + Phosphate [cytosol]. Phosphate reversible transport via symport (periplasm), no gene assigned.
- ATP [cytosol] + H2O [cytosol] + Salmochelin-S4-Fe-III [periplasm] => ADP [cytosol] + H+ [cytosol] + Phosphate [cytosol] + Salmochelin-S4-Fe-III [cytosol]. Salmochelin S4 Fe III transport via ABC system periplasm, no gene assigned.
- Reduced FMN + 2 Salmochelin-S4-Fe-III => 2 Fe2+ + FMN + 2 H+ + 2 Salmochelin-S4 in the cytosol. Salmochelin S4 Fe III reduction Fe III unloading, no gene assigned.
- H+ [periplasm] + Salmochelin-S4 [periplasm] => H+ [cytosol] + Salmochelin-S4 [extracellular space]. Salmochelin S4 transport secretion periplasm, no gene assigned.
- Cadmium [cytosol] + H+ [periplasm] => H+ [cytosol] + Cadmium [periplasm]. Cadmium (Cd+2) transport out via proton antiport (periplasm), encoded by WP_056983242.1.
- Cadmium [periplasm] => Cadmium [cytosol]. Cadmium (+2) transport in via permease (no H+), encoded by WP_054747042.1.
- Co2+ [cytosol] + H+ [periplasm] => H+ [cytosol] + Co2+ [periplasm]. Cobalt (Co+2) transport out via proton antiport (periplasm), encoded by WP_056983242.1.
- Co2+ [periplasm] => Co2+ [cytosol]. Cobalt transport in via permease (no H+), encoded by WP_054747042.1.
- Mn2+ [cytosol] + H+ [periplasm] => H+ [cytosol] + Mn2+ [periplasm]. Manganese (Mn+2) transport out via proton antiport (periplasm), encoded by WP_056983242.1.
- Mn2+ [periplasm] => Mn2+ [cytosol]. Manganese transport in via permease (no H+), encoded by WP_054747042.1.
- ATP [cytosol] + H2O [cytosol] + Zinc [cytosol] => ADP [cytosol] + H+ [cytosol] + Phosphate [cytosol] + Zinc [periplasm]. Zinc (Zn+2) ABC transporter, efflux (periplasm) (EC 3.6.3.5), encoded by WP_056982374.1.
- Zinc [periplasm] => Zinc [cytosol]. Zinc transport in via permease (no H+), encoded by WP_054747042.1.
- Zinc [cytosol] + H+ [periplasm] => H+ [cytosol] + Zinc [periplasm]. Zinc (Zn+2) transport out via proton antiport (periplasm), encoded by WP_056983242.1.

Genes: WP_056983242.1, WP_054747042.1, WP_082622112.1, WP_056981664.1, WP_056982240.1, WP_054748536.1, WP_054748672.1, WP_082622162.1, WP_056981828.1, WP_056982374.1

Subsystem: Inorganic Ion Transport and Metabolism